One subsystem of EMBL GEMs Colwellia psychrerythraea GAB14E, a genome-scale metabolic model of Colwellia psychrerythraea GAB14E: 27 reactions and 18 genes.
The model file names no subsystems; reactions are grouped by the subsystem or pathway that their identifiers have in BiGG, VMH, KEGG or MetaCyc, so a group may be only a fragment of its pathway.

- L-alanine-D-glutamate <-> L-alanine-L-glutamate in the cytosol. L-alanyl-gamma-glutamate epimerase (EC 5.1.1.20), encoded by WP_052093855.1.
- L-alanine-L-glutamate + H2O -> L-Alanine + L-Glutamate in the cytosol. L-alanyl-gamma-L-glutamate peptidase (EC 3.4.13.18), encoded by WP_033080355.1.
- H2O + Three disacharide linked murein units (tetrapeptide crosslinked tetrapeptide (A2pm->D-ala) & tetrapeptide corsslinked tetrapeptide (A2pm->D-ala)) (middle of chain) -> Three disacharide linked murein units (tetrapeptide crosslinked tetrapeptide (A2pm->D-ala), one uncrosslinked tetrapaptide) (middle of chain) in the periplasm. Murein D,D-endopeptidase (murein4px4px4p) (periplasm), no gene assigned.
- Three disacharide linked murein units (tetrapeptide crosslinked tetrapeptide (A2pm->D-ala), one uncrosslinked tetrapaptide) (middle of chain) -> N-Acetyl-D-glucosamine(anhydrous)N-Acetylmuramyl-tetrapeptide + Two disacharide linked murein units, tetrapeptide corsslinked tetrapeptide (A2pm->D-ala) (middle of chain) in the periplasm. Murein lytic transglycosylase (murein4px4p4p) (periplasm), encoded by WP_033080640.1 or WP_033081042.1 or WP_033083703.1 or WP_052093461.1 or WP_081967740.1.
- N-Acetyl-D-glucosamine(anhydrous)N-Acetylmuramyl-tetrapeptide + H2O -> L-alanine-D-glutamate-meso-2,6-diaminoheptanedioate-D-alanine + N-Acetyl-D-glucosamine(anhydrous)N-Acetylmuramic acid in the periplasm. N-Acetyl-D-glucosamine(anhydrous)N-Acetylmuramyl-tetrapeptide amidase (periplasm), encoded by WP_081967658.1.
- N-Acetyl-D-glucosamine(anhydrous)N-Acetylmuramic acid [periplasm] + H+ [periplasm] -> N-Acetyl-D-glucosamine(anhydrous)N-Acetylmuramic acid [cytosol] + H+ [cytosol]. GlcNAc-anhMurNAc transport in via proton symport (periplasm), encoded by WP_052093606.1.
- N-Acetyl-D-glucosamine(anhydrous)N-Acetylmuramic acid + H2O -> N-Acetyl-D-glucosamine + 1,6-anhydrous-N-Acetylmuramate in the cytosol. N-Acetyl-D-glucosamine(anhydrous)N-Acetylmuramyl beta -1,4-N-acetylglucosaminidase, encoded by WP_033082313.1.
- N-Acetyl-D-glucosamine + ATP -> N-Acetyl-D-glucosamine 6-phosphate + ADP + H+ in the cytosol. N-acetylglucosamine kinase (EC 2.7.1.59), no gene assigned.
- 1,6-anhydrous-N-Acetylmuramate + ATP + H2O -> N-acetylmuramate 6-phosphate + ADP + H+ in the cytosol. 1,6-anhydrous-N-Acetylmuramate kinase, encoded by WP_033081016.1.
- N-Acetyl-D-glucosamine(anhydrous)N-Acetylmuramyl-tetrapeptide [periplasm] + H+ [periplasm] -> N-Acetyl-D-glucosamine(anhydrous)N-Acetylmuramyl-tetrapeptide [cytosol] + H+ [cytosol]. GlcNAc-anhMurNAc tetrapeptide transport in via proton symport (periplasm), encoded by WP_052093606.1.
- N-Acetyl-D-glucosamine(anhydrous)N-Acetylmuramyl-tetrapeptide + H2O -> L-alanine-D-glutamate-meso-2,6-diaminoheptanedioate-D-alanine + N-Acetyl-D-glucosamine(anhydrous)N-Acetylmuramic acid in the cytosol. N-Acetyl-D-glucosamine(anhydrous)N-Acetylmuramyl-tetrapeptide amidase, encoded by WP_033082586.1.
- L-alanine-D-glutamate-meso-2,6-diaminoheptanedioate-D-alanine + ATP + UDP-N-acetylmuramate -> ADP + H+ + Phosphate + UDP-N-acetylmuramoyl-L-alanyl-D-gamma-glutamyl-meso-2,6-diaminopimelate-D-alanine in the cytosol. UDP-N-acetylmuramate:L-alanyl-gamma-D-glutamyl-meso-diaminopimelate-D-alanine ligase, encoded by WP_081967886.1.
- H2O + UDP-N-acetylmuramoyl-L-alanyl-D-gamma-glutamyl-meso-2,6-diaminopimelate-D-alanine -> D-Alanine + UDP-N-acetylmuramoyl-L-alanyl-D-gamma-glutamyl-meso-2,6-diaminopimelate in the cytosol. UDP-N-acetylmuramoyl-L-alanyl-D-gamma-glutamyl-meso-2,6-diaminopimelate-D-alanine L,D-carboxypeptidase, no gene assigned.
- N-Acetyl-D-glucosamine(anhydrous)N-Acetylmuramyl-tetrapeptide + H2O -> N-Acetyl-D-glucosamine + 1,6-anhydrous-N-Acetylmuramyl-tetrapeptide in the cytosol. N-Acetyl-D-glucosamine(anhydrous)N-Acetylmuramyl-tetrapeptide beta -1,4-N-acetylglucosaminidase, encoded by WP_033082313.1.
- 1,6-anhydrous-N-Acetylmuramyl-tetrapeptide + H2O -> L-alanine-D-glutamate-meso-2,6-diaminoheptanedioate-D-alanine + 1,6-anhydrous-N-Acetylmuramate in the cytosol. Anhydrous-N-Acetylmuramyl-tetrapeptide amidase, encoded by WP_033082586.1.
- H2O + Two disacharide linked murein units, tetrapeptide corsslinked tetrapeptide (A2pm->D-ala) (middle of chain) -> Two linked disacharide tetrapeptide murein units (uncrosslinked, middle of chain) in the periplasm. Murein D,D-endopeptidase (murein4px4p) (periplasm), no gene assigned.
- Two linked disacharide tetrapeptide murein units (uncrosslinked, middle of chain) -> 2 N-Acetyl-D-glucosamine(anhydrous)N-Acetylmuramyl-tetrapeptide in the periplasm. Murein lytic transglycosylase (murein4p4p) (periplasm), encoded by WP_033080640.1 or WP_033081042.1 or WP_033083703.1 or WP_052093461.1 or WP_081967740.1.
- H2O + Two disacharide linked murein units, tripeptide crosslinked tripeptide (A2pm->A2pm) (middle of chain) -> Two linked disacharide tripeptide murein units (uncrosslinked, middle of chain) in the periplasm. Murein L,D-endopeptidase (murein3px3p) (periplasm), encoded by WP_033082068.1 or WP_033083025.1 or WP_033083101.1 or WP_033084446.1 or WP_081967906.1.
- Two linked disacharide tripeptide murein units (uncrosslinked, middle of chain) -> 2 N-Acetyl-D-glucosamine(anhydrous)N-Acetylmuramyl-tripeptide in the periplasm. Murein lytic transglycosylase (murein3p3p) (periplasm), encoded by WP_033080640.1 or WP_033081042.1 or WP_033083703.1 or WP_052093461.1 or WP_081967740.1.
- N-Acetyl-D-glucosamine(anhydrous)N-Acetylmuramyl-tripeptide + H2O -> L-alanine-D-glutamate-meso-2,6-diaminoheptanedioate + N-Acetyl-D-glucosamine(anhydrous)N-Acetylmuramic acid in the periplasm. N-Acetyl-D-glucosamine(anhydrous)N-Acetylmuramyl-tripeptide amidase (periplasm), encoded by WP_081967658.1.
- N-Acetyl-D-glucosamine(anhydrous)N-Acetylmuramyl-tripeptide [periplasm] + H+ [periplasm] -> N-Acetyl-D-glucosamine(anhydrous)N-Acetylmuramyl-tripeptide [cytosol] + H+ [cytosol]. GlcNAc-anhMurNAc tripeptide transport in via proton symport (periplasm), encoded by WP_052093606.1.
- N-Acetyl-D-glucosamine(anhydrous)N-Acetylmuramyl-tripeptide + H2O -> L-alanine-D-glutamate-meso-2,6-diaminoheptanedioate + N-Acetyl-D-glucosamine(anhydrous)N-Acetylmuramic acid in the cytosol. N-Acetyl-D-glucosamine(anhydrous)N-Acetylmuramyl-tripeptide amidase, encoded by WP_033082586.1.
- L-alanine-D-glutamate-meso-2,6-diaminoheptanedioate + ATP + UDP-N-acetylmuramate -> ADP + H+ + Phosphate + UDP-N-acetylmuramoyl-L-alanyl-D-gamma-glutamyl-meso-2,6-diaminopimelate in the cytosol. UDP-N-acetylmuramate:L-alanyl-gamma-D-glutamyl-meso-diaminopimelate ligase, encoded by WP_081967886.1.
- N-Acetyl-D-glucosamine(anhydrous)N-Acetylmuramyl-tripeptide + H2O -> N-Acetyl-D-glucosamine + 1,6-anhydrous-N-Acetylmuramyl-tripeptide in the cytosol. N-Acetyl-D-glucosamine(anhydrous)N-Acetylmuramyl-tripeptide beta -1,4-N-acetylglucosaminidase, encoded by WP_033082313.1.
- 1,6-anhydrous-N-Acetylmuramyl-tripeptide + H2O -> L-alanine-D-glutamate-meso-2,6-diaminoheptanedioate + 1,6-anhydrous-N-Acetylmuramate in the cytosol. Anhydrous-N-Acetylmuramyl-tripeptide amidase, encoded by WP_033082586.1.
- H2O + Two disacharide linked murein units, pentapeptide corsslinked tripeptide (A2pm->A2pm) (middle of chain) -> Two linked disacharide pentapeptide and tripeptide murein units (uncrosslinked, middle of chain) in the periplasm. Murein L,D-endopeptidase (murein5px3p) (periplasm), encoded by WP_033082068.1 or WP_033083025.1 or WP_033083101.1 or WP_033084446.1 or WP_081967906.1.
- Two linked disacharide tetrapeptide and tripeptide murein units (uncrosslinked, middle of chain) -> N-Acetyl-D-glucosamine(anhydrous)N-Acetylmuramyl-tripeptide + N-Acetyl-D-glucosamine(anhydrous)N-Acetylmuramyl-tetrapeptide in the periplasm. Murein lytic transglycosylase (murein4p3p) (periplasm), encoded by WP_033080640.1 or WP_033081042.1 or WP_033083703.1 or WP_052093461.1 or WP_081967740.1.

Genes: WP_033082586.1, WP_081967658.1, WP_033082313.1, WP_052093606.1, WP_052093855.1, WP_033081016.1, WP_033080355.1, WP_033082068.1, WP_033083025.1, WP_033083101.1, WP_033084446.1, WP_081967906.1, WP_033080640.1, WP_033081042.1, WP_033083703.1, WP_052093461.1, WP_081967740.1, WP_081967886.1

Subsystem: Murein Recycling